Cardiolipin Biosynthesis CL(20:4(5Z,8Z,11Z,14Z)/18:0/20:4(5Z,8Z,11Z,14Z)/22:6(4Z,7Z,10Z,13Z,16Z,19Z)) (SMP0079822, PW080838)

Organism: Bos taurus
Category: Metabolic

Reactions and transport
1. NADH + Dihydroxyacetone phosphate + Hydrogen Ion => NAD + Glycerol 3-phosphate; catalysed by Glycerol-3-phosphate dehydrogenase [NAD(+)], cytoplasmic (GPD1)
2. Arachidonyl-CoA + Glycerol 3-phosphate => Coenzyme A + LPA(20:4(5Z,8Z,11Z,14Z)/0:0); catalysed by Dihydroxyacetone phosphate acyltransferase (GNPAT)
3. Stearoyl-CoA + LPA(20:4(5Z,8Z,11Z,14Z)/0:0) => Coenzyme A + PA(20:4(5Z,8Z,11Z,14Z)/18:0); catalysed by 1-acyl-sn-glycerol-3-phosphate acyltransferase delta (AGPAT4)
4. Transport: PA(20:4(5Z,8Z,11Z,14Z)/18:0) [Mitochondrial Outer Membrane] => PA(20:4(5Z,8Z,11Z,14Z)/18:0) [Mitochondrial Inner Membrane]
5. Cytidine triphosphate + PA(20:4(5Z,8Z,11Z,14Z)/18:0) => CDP-DG(20:4(5Z,8Z,11Z,14Z)/18:0) + Pyrophosphate; catalysed by Phosphatidate cytidylyltransferase 2 (CDS2); EC 2.7.7.41
6. CDP-DG(20:4(5Z,8Z,11Z,14Z)/18:0) + Glycerol 3-phosphate => Cytidine monophosphate + PGP(20:4(5Z,8Z,11Z,14Z)/18:0); catalysed by CDP-diacylglycerol--glycerol-3-phosphate 3-phosphatidyltransferase, mitochondrial (PGS1); EC 2.7.8.5
7. Water + PGP(20:4(5Z,8Z,11Z,14Z)/18:0) => PG(20:4(5Z,8Z,11Z,14Z)/18:0) + Phosphate; catalysed by Protein tyrosine phosphatase, mitochondrial 1 (PTPMT1)
8. CDP-DG(20:4(5Z,8Z,11Z,14Z)/22:6(4Z,7Z,10Z,13Z,16Z,19Z)) + PG(20:4(5Z,8Z,11Z,14Z)/18:0) => Cytidine monophosphate + CL(20:4(5Z,8Z,11Z,14Z)/18:0/20:4(5Z,8Z,11Z,14Z)/22:6(4Z,7Z,10Z,13Z,16Z,19Z)); catalysed by CRLS1 protein (CRLS1)

Linked pathways
Glycolysis via Dihydroxyacetone phosphate

Proteins
Glycerol-3-phosphate dehydrogenase [NAD(+)], cytoplasmic (GPD1, Q5EA88); Phosphatidate cytidylyltransferase 2 (CDS2, A0JNC1); Dihydroxyacetone phosphate acyltransferase (GNPAT, A4IF87); CDP-diacylglycerol--glycerol-3-phosphate 3-phosphatidyltransferase, mitochondrial (PGS1, Q2KJ28); CRLS1 protein (CRLS1, A5PJS7); Protein tyrosine phosphatase, mitochondrial 1 (PTPMT1, Q2NKZ7); 1-acyl-sn-glycerol-3-phosphate acyltransferase delta (AGPAT4, Q5E9R2)

Metabolites
Arachidonyl-CoA; CDP-DG(20:4(5Z,8Z,11Z,14Z)/18:0); CDP-DG(20:4(5Z,8Z,11Z,14Z)/22:6(4Z,7Z,10Z,13Z,16Z,19Z)); CL(20:4(5Z,8Z,11Z,14Z)/18:0/20:4(5Z,8Z,11Z,14Z)/22:6(4Z,7Z,10Z,13Z,16Z,19Z)); Coenzyme A; Cytidine monophosphate; Cytidine triphosphate; Dihydroxyacetone phosphate; Glycerol 3-phosphate; Hydrogen Ion; LPA(20:4(5Z,8Z,11Z,14Z)/0:0); NAD; NADH; PA(20:4(5Z,8Z,11Z,14Z)/18:0); PG(20:4(5Z,8Z,11Z,14Z)/18:0); PGP(20:4(5Z,8Z,11Z,14Z)/18:0); Phosphate; Pyrophosphate; Stearoyl-CoA; Water

Description
Cardiolipin (CL) is an important component of the inner mitochondrial membrane where it constitutes about 20% of the total lipid composition. It is essential for the optimal function of numerous enzymes that are involved in mitochondrial energy metabolism. (Wikipedia) Cardiolipin biosynthesis occurs mainly in the mitochondria, but there also exists an alternative synthesis route for CDP-diacylglycerol that takes place in the endoplasmic reticulum. This second route may supplement this pathway. All membrane-localized enzymes are coloured dark green in the image. First, dihydroxyacetone phosphate (or glycerone phosphate) from glycolysis is used by the cytosolic enzyme glycerol-3-phosphate dehydrogenase [NAD(+)] to synthesize sn-glycerol 3-phosphate. Second, the mitochondrial outer membrane enzyme glycerol-3-phosphate acyltransferase esterifies an acyl-group to the sn-1 position of sn-glycerol 3-phosphate to form 1-acyl-sn-glycerol 3-phosphate (lysophosphatidic acid or LPA). Third, the enzyme 1-acyl-sn-glycerol-3-phosphate acyltransferase converts LPA into phosphatidic acid (PA or 1,2-diacyl-sn-glycerol 3-phosphate) by esterifying an acyl-group to the sn-2 position of the glycerol backbone. PA is then transferred to the inner mitochondrial membrane to continue cardiolipin synthesis. Fourth, magnesium-dependent phosphatidate cytidylyltransferase catalyzes the conversion of PA into CDP-diacylglycerol. Fifth, CDP-diacylglycerol--glycerol-3-phosphate 3-phosphatidyltransferase synthesizes phosphatidylglycerophosphate (PGP). Sixth, phosphatidylglycerophosphatase and protein-tyrosine phosphatase dephosphorylates PGP to form phosphatidylglycerol (PG). Last, cardiolipin synthase catalyzes the synthesis of cardiolipin by transferring a phosphatidyl group from a second CDP-diacylglycerol to PG. It requires a divalent metal cation cofactor.